One subsystem of AGORA2 Staphylococcus aureus B53639, a genome-scale metabolic model of Staphylococcus aureus B53639, version 2.01: 7 reactions and 5 genes.

1. 5-aminosalicylic acid acetylation
   5-Aminosalicylic Acid (Mesalamine) [extracellular space] + Acetyl-CoA [cytosol] => N-Acetyl-5-Aminosalicylic Acid [extracellular space] + CoA [cytosol]
   Genes: 1157036.3.2621_49.peg

2. Glycerone Phosphate Phosphohydrolase (Fostamatinib)
   O2 [extracellular space] + R788 (Fostamatinib) [extracellular space] => CO2 [extracellular space] + H+ [cytosol] + phosphate [cytosol] + R406 [extracellular space]
   Genes: 1157036.3.2550.peg

3. Chloramphenicol Microbiota nitroreduction
   Chloramphenicol + H+ + NADPH <=> H2O + NADP+ + Nitrosochloramphenicol  (cytosol)
   Genes: 1157036.3.2442.peg or 1157036.3.2443.peg

4. Clonazepam Microbiota nitroreduction
   Clonazepam + 3 H+ + 3 NADPH <=> 7-Aminoclonazepam + 2 H2O + 3 NADP+  (cytosol)
   Genes: 1157036.3.2442.peg or 1157036.3.2443.peg

5. Cytidine Deaminase (Gemcitabine)
   Gemcitabine + H2O + H+ => 2,2-Difluorodeoxyuridine + Ammonium  (cytosol)
   Genes: 1157036.3.1475.peg

6. 5-aminosalicylic acid acetylation
   Acetyl-CoA [cytosol] + Isoniazid [extracellular space] <=> N-Acetylisoniazid [extracellular space] + CoA [cytosol]
   Genes: 1157036.3.2621_49.peg

7. Nitrazepam Microbiota nitroreduction
   3 H+ + 3 NADPH + Nitrazepam, Benzalin, Neozepam <=> 7-Amino Nitrozepam + 2 H2O + 3 NADP+  (cytosol)
   Genes: 1157036.3.2442.peg or 1157036.3.2443.peg

Subsystem: Drug metabolism